A KEGG organism pathway
Organism: Corallococcus exiguus (Prokaryotes > Bacteria > Myxococcota > Corallococcus) (part 3 of 8)
The steps and any description are KEGG's general ones. This genome's genes are matched to them by orthology.

## Reaction sequence 32 (genes listed for only part of it)
1. Acetyl-CoA <=> Malonyl-CoA. ATP + Acetyl-CoA + HCO3- <=> ADP + Orthophosphate + Malonyl-CoA (R00742, EC 6.4.1.2). Catalysed by acetyl-CoA carboxylase, biotin carboxylase subunit: ACN6A2_11830, accC (ACN6A2_26890); acetyl-CoA carboxylase carboxyl transferase subunit alpha: ACN6A2_37195; acetyl-CoA carboxylase carboxyl transferase subunit beta: accD (ACN6A2_31910); acetyl-CoA carboxylase biotin carboxyl carrier protein: accB (ACN6A2_26885), ACN6A2_27790.
2. Malonyl-CoA <=> Malonyl-[acyl-carrier protein]. Malonyl-CoA + Acyl-carrier protein <=> CoA + Malonyl-[acyl-carrier protein] (R01626, EC 2.3.1.39). Catalysed by [acyl-carrier-protein] S-malonyltransferase: fabD (ACN6A2_03570).
3. From the substrate of step 1: Acetyl-CoA <=> Acetyl-[acyl-carrier protein]. Reaction R01624. No gene is listed for this step.
4. Acetyl-[acyl-carrier protein] + Malonyl-[acyl-carrier protein] <=> Acetoacetyl-[acp]. Reaction R04355 (ACN6A2_29145, fabF, ACN6A2_29130), as in step 1 of reaction sequence 1.
Alternative to steps 3-4: Acetyl-CoA + Malonyl-[acyl-carrier protein] <=> Acetoacetyl-[acp]. Acetyl-CoA + Malonyl-[acyl-carrier protein] <=> Acetoacetyl-[acp] + CoA + CO2 (R10707, EC 2.3.1.180). Catalysed by 3-oxoacyl-[acyl-carrier-protein] synthase III: ACN6A2_00190, ACN6A2_03575, ACN6A2_16685, ACN6A2_18405, ACN6A2_18980, ACN6A2_36640.

## Reaction sequence 33
1. D-Glucose 1-phosphate <=> dTDP-glucose. dTTP + D-Glucose 1-phosphate <=> Diphosphate + dTDP-glucose (R02328, EC 2.7.7.24). Catalysed by glucose-1-phosphate thymidylyltransferase: rfbA (ACN6A2_41615).
2. dTDP-glucose <=> dTDP-4-oxo-6-deoxy-D-glucose. dTDP-glucose <=> dTDP-4-oxo-6-deoxy-D-glucose + H2O (R06513, EC 4.2.1.46). Catalysed by dTDP-glucose 4,6-dehydratase: ACN6A2_40190, rfbB (ACN6A2_41625).
3. dTDP-4-oxo-6-deoxy-D-glucose <=> dTDP-4-dehydro-beta-L-rhamnose (R06514, EC 5.1.3.13). Catalysed by dTDP-4-dehydrorhamnose 3,5-epimerase: rfbC (ACN6A2_41610).
4. dTDP-4-dehydro-beta-L-rhamnose <=> dTDP-L-rhamnose. dTDP-L-rhamnose + NADP+ <=> dTDP-4-dehydro-beta-L-rhamnose + NADPH + H+ (R02777, EC 1.1.1.133). Catalysed by dTDP-4-dehydrorhamnose reductase: ACN6A2_41620.

## Reaction sequence 34
1. Octanoyl-[acp] <=> [Lipoyl-carrier protein E2]-N6-octanoyl-L-lysine. Octanoyl-[acp] + Lipoyl-carrier protein E2 <=> [Lipoyl-carrier protein E2]-N6-octanoyl-L-lysine + Acyl-carrier protein (R12427, EC 2.3.1.181). Catalysed by lipoyl(octanoyl) transferase: lipB (ACN6A2_36355).
2. [Lipoyl-carrier protein E2]-N6-octanoyl-L-lysine <=> Enzyme N6-(dihydrolipoyl)lysine. [Lipoyl-carrier protein E2]-N6-octanoyl-L-lysine + [Fe-S] cluster scaffold protein carrying a [4Fe-4S]2+ cluster + 2 S-Adenosyl-L-methionine + 2 Reduced [2Fe-2S] ferredoxin + 8 H+ <=> Enzyme N6-(dihydrolipoyl)lysine + [Fe-S] cluster scaffold protein + 2 Hydrogen sulfide + 4 Fe2+ + 2 L-Methionine + 2 5'-Deoxyadenosine + 2 Oxidized [2Fe-2S] ferredoxin (R12423, EC 2.8.1.8). Catalysed by lipoyl synthase: lipA (ACN6A2_36340).
3. From the substrate of step 1: Octanoyl-[acp] <=> [Glycine cleavage system H]-N6-octanoyl-L-lysine. Octanoyl-[acp] + Glycine cleavage system H <=> [Glycine cleavage system H]-N6-octanoyl-L-lysine + Acyl-carrier protein (R12428, EC 2.3.1.181). Catalysed by lipoyl(octanoyl) transferase: lipB.
4. [Glycine cleavage system H]-N6-octanoyl-L-lysine <=> Dihydrolipoylprotein. [Glycine cleavage system H]-N6-octanoyl-L-lysine + [Fe-S] cluster scaffold protein carrying a [4Fe-4S]2+ cluster + 2 S-Adenosyl-L-methionine + 2 Reduced [2Fe-2S] ferredoxin + 8 H+ <=> Dihydrolipoylprotein + [Fe-S] cluster scaffold protein + 2 Hydrogen sulfide + 4 Fe2+ + 2 L-Methionine + 2 5'-Deoxyadenosine + 2 Oxidized [2Fe-2S] ferredoxin (R12424, EC 2.8.1.8). Catalysed by lipoyl synthase: lipA.

## Reaction sequence 35
1. 3-Phospho-D-glycerate <=> 3-Phosphonooxypyruvate. 3-Phospho-D-glycerate + NAD+ <=> 3-Phosphonooxypyruvate + NADH + H+ (R01513, EC 1.1.1.95). Catalysed by D-3-phosphoglycerate dehydrogenase / 2-oxoglutarate reductase: serA (ACN6A2_23165).
2. 3-Phosphonooxypyruvate <=> O-Phospho-L-serine. O-Phospho-L-serine + 2-Oxoglutarate <=> 3-Phosphonooxypyruvate + L-Glutamate (R04173, EC 2.6.1.52). Catalysed by phosphoserine aminotransferase: serC (ACN6A2_00105).
3. O-Phospho-L-serine <=> L-Serine. O-Phospho-L-serine + H2O <=> L-Serine + Orthophosphate (R00582, EC 3.1.3.3). Catalysed by phosphoserine phosphatase: serB (ACN6A2_12045).

## Reaction sequence 36
1. Dimethylallyl diphosphate + Isopentenyl diphosphate <=> Geranyl diphosphate. Dimethylallyl diphosphate + Isopentenyl diphosphate <=> Diphosphate + Geranyl diphosphate (R01658, EC 2.5.1.1). Catalysed by geranylgeranyl diphosphate synthase, type II: ACN6A2_13355, ACN6A2_41795.
2. Geranyl diphosphate + Isopentenyl diphosphate <=> trans,trans-Farnesyl diphosphate. Geranyl diphosphate + Isopentenyl diphosphate <=> Diphosphate + trans,trans-Farnesyl diphosphate (R02003, EC 2.5.1.10). Catalysed by geranylgeranyl diphosphate synthase, type II: ACN6A2_13355, ACN6A2_41795.
3. trans,trans-Farnesyl diphosphate + Isopentenyl diphosphate <=> Geranylgeranyl diphosphate. trans,trans-Farnesyl diphosphate + Isopentenyl diphosphate <=> Diphosphate + Geranylgeranyl diphosphate (R02061, EC 2.5.1.29). Catalysed by geranylgeranyl diphosphate synthase, type II: ACN6A2_13355, ACN6A2_41795.

## Reaction sequence 37
1. Triacylglycerol <=> 1,2-Diacyl-sn-glycerol. Triacylglycerol + H2O <=> 1,2-Diacyl-sn-glycerol + Fatty acid (R02250, EC 3.1.1.3). Catalysed by triacylglycerol lipase: ACN6A2_09780, ACN6A2_13460, ACN6A2_32210.
2. 1,2-Diacyl-sn-glycerol <=> 1-Acylglycerol. 1,2-Diacyl-sn-glycerol + H2O <=> 1-Acylglycerol + Fatty acid (R02687, EC 3.1.1.3). Catalysed by triacylglycerol lipase: ACN6A2_09780, ACN6A2_13460, ACN6A2_32210.
3. 1-Acylglycerol <=> Glycerol. 1-Acylglycerol + H2O <=> Glycerol + Fatty acid (R01351, EC 3.1.1.23). Catalysed by acylglycerol lipase: ACN6A2_41760.

## Reaction sequence 38
1. alpha-D-Glucose <=> alpha-D-Glucose 6-phosphate. Reaction R01786 (ACN6A2_12260, ACN6A2_22560), as in step 1 of reaction sequence 7.
2. alpha-D-Glucose 6-phosphate <=> D-Glucose 1-phosphate. D-Glucose 1-phosphate <=> alpha-D-Glucose 6-phosphate (R00959, EC 5.4.2.2). Catalysed by phosphoglucomutase: pgm (ACN6A2_04270); phosphomannomutase / phosphoglucomutase: ACN6A2_22555.
3. D-Glucose 1-phosphate <=> UDP-glucose. UTP + D-Glucose 1-phosphate <=> Diphosphate + UDP-glucose (R00289, EC 2.7.7.9). Catalysed by UTP--glucose-1-phosphate uridylyltransferase: galU (ACN6A2_10525).

## Reaction sequence 39
1. Phosphatidate <=> CDP-diacylglycerol. CTP + Phosphatidate <=> Diphosphate + CDP-diacylglycerol (R01799, EC 2.7.7.41). Catalysed by phosphatidate cytidylyltransferase: ACN6A2_30860.
2. CDP-diacylglycerol <=> Phosphatidylserine. CDP-diacylglycerol + L-Serine <=> CMP + Phosphatidylserine (R01800, EC 2.7.8.8). Catalysed by CDP-diacylglycerol---serine O-phosphatidyltransferase: pssA (ACN6A2_10460), ACN6A2_32645.
3. Phosphatidylserine <=> Phosphatidylethanolamine. Phosphatidylserine <=> Phosphatidylethanolamine + CO2 (R02055, EC 4.1.1.65). Catalysed by phosphatidylserine decarboxylase: ACN6A2_07610, asd (ACN6A2_39000).

## Reaction sequence 40
1. D-Fructose 6-phosphate <=> D-Mannose 6-phosphate. D-Mannose 6-phosphate <=> D-Fructose 6-phosphate (R00772, EC 5.3.1.8). Catalysed by mannose-6-phosphate isomerase: ACN6A2_40205.
2. D-Mannose 6-phosphate <=> D-Mannose 1-phosphate (R01818, EC 5.4.2.8). Catalysed by phosphomannomutase: ACN6A2_27245; phosphomannomutase / phosphoglucomutase: ACN6A2_22555.
3. D-Mannose 1-phosphate <=> GDP-mannose. GTP + D-Mannose 1-phosphate <=> Diphosphate + GDP-mannose (R00885, EC 2.7.7.13). Catalysed by mannose-1-phosphate guanylyltransferase: ACN6A2_27975; mannose-1-phosphate guanylyltransferase: ACN6A2_22545.

## Reaction sequence 41
1. GDP-mannose <=> GDP-4-dehydro-6-deoxy-D-mannose. GDP-mannose <=> GDP-4-dehydro-6-deoxy-D-mannose + H2O (R00888, EC 4.2.1.47). Catalysed by GDPmannose 4,6-dehydratase: gmd (ACN6A2_05845).
2. GDP-4-dehydro-6-deoxy-D-mannose <=> GDP-6-deoxy-D-mannose. GDP-6-deoxy-D-mannose + NAD+ <=> GDP-4-dehydro-6-deoxy-D-mannose + NADH + H+ (R03397, EC 1.1.1.281). Catalysed by GDP-4-dehydro-6-deoxy-D-mannose reductase: ACN6A2_05850. Alternatively: GDP-6-deoxy-D-mannose + NADP+ <=> GDP-4-dehydro-6-deoxy-D-mannose + NADPH + H+ (R03399, EC 1.1.1.281). Catalysed by GDP-4-dehydro-6-deoxy-D-mannose reductase: ACN6A2_05850.

## Reaction sequence 42
1. L-Serine <=> O-Acetyl-L-serine. L-Serine + Acetyl-CoA <=> O-Acetyl-L-serine + CoA (R00586, EC 2.3.1.30). Catalysed by serine O-acetyltransferase: ACN6A2_00080, ACN6A2_01880, epsC (ACN6A2_09215), epsC (ACN6A2_17775), ACN6A2_26600, ACN6A2_26630.
2. O-Acetyl-L-serine + Hydrogen sulfide <=> L-Cysteine. O-Acetyl-L-serine + Hydrogen sulfide <=> L-Cysteine + Acetate (R00897, EC 2.5.1.47). Catalysed by cysteine synthase: ACN6A2_12570.

## Reaction sequence 43
1. L-Glutamate <=> gamma-L-Glutamyl-L-cysteine. ATP + L-Glutamate + L-Cysteine <=> ADP + Orthophosphate + gamma-L-Glutamyl-L-cysteine (R00894, EC 6.3.2.2). Catalysed by glutamate---cysteine ligase: ACN6A2_26555.
2. gamma-L-Glutamyl-L-cysteine <=> Glutathione. ATP + gamma-L-Glutamyl-L-cysteine + Glycine <=> ADP + Orthophosphate + Glutathione (R00497, EC 6.3.2.3). Catalysed by glutathione synthase: gshB (ACN6A2_17385).

## Reaction sequence 44
1. L-Proline <=> (S)-1-Pyrroline-5-carboxylate. L-Proline + Quinone <=> (S)-1-Pyrroline-5-carboxylate + Hydroquinone (R01253, EC 1.5.5.2). Catalysed by proline dehydrogenase: ACN6A2_18070.
2. (S)-1-Pyrroline-5-carboxylate <=> L-Glutamate 5-semialdehyde. L-Glutamate 5-semialdehyde <=> (S)-1-Pyrroline-5-carboxylate + H2O (R03314). Non-enzymatic.
3. L-Glutamate 5-semialdehyde <=> L-Glutamate. L-Glutamate 5-semialdehyde + NADP+ + H2O <=> L-Glutamate + NADPH + H+ (R13148, EC 1.2.1.88). Catalysed by 1-pyrroline-5-carboxylate dehydrogenase: pruA (ACN6A2_26055).

## Reaction sequence 45
1. UDP-glucose <=> UDP-glucuronate. UDP-glucose + H2O + 2 NAD+ <=> UDP-glucuronate + 2 NADH + 2 H+ (R00286, EC 1.1.1.22). Catalysed by UDPglucose 6-dehydrogenase: ACN6A2_12240.
2. UDP-glucuronate <=> UDP-D-galacturonate (R01385, EC 5.1.3.6). Catalysed by UDP-glucuronate 4-epimerase: ACN6A2_37370.

## Reaction sequence 46
1. UDP-glucose <=> UDP-alpha-D-galactose (R00291, EC 5.1.3.2). Catalysed by UDP-glucose 4-epimerase: ACN6A2_07165, ACN6A2_08770, ACN6A2_37245, ACN6A2_40185.
2. UDP-alpha-D-galactose <=> UDP-alpha-D-galactofuranose (R00505, EC 5.4.99.9). Catalysed by UDP-galactopyranose mutase: ACN6A2_07190.

## Reaction sequence 47 (genes listed for only part of it)
1. GTP <=> Formamidopyrimidine nucleoside triphosphate. Reaction R00428 (folE), as in step 1 of reaction sequence 11.
2. Formamidopyrimidine nucleoside triphosphate <=> 2,5-Diaminopyrimidine nucleoside triphosphate. Reaction R05046 (folE), as in step 2 of reaction sequence 11.
3. 2,5-Diaminopyrimidine nucleoside triphosphate <=> 2,5-Diamino-6-(5'-triphosphoryl-3',4'-trihydroxy-2'-oxopentyl)-amino-4-oxopyrimidine. Reaction R05048 (folE), as in step 3 of reaction sequence 11.
4. 2,5-Diamino-6-(5'-triphosphoryl-3',4'-trihydroxy-2'-oxopentyl)-amino-4-oxopyrimidine <=> 7,8-Dihydroneopterin 3'-triphosphate. Reaction R04639 (folE), as in step 4 of reaction sequence 11.
5. 7,8-Dihydroneopterin 3'-triphosphate <=> Dihydroneopterin phosphate. Reaction R04638. No gene is listed for this step.
6. Dihydroneopterin phosphate <=> 7,8-Dihydroneopterin. Reaction R04621. No gene is listed for this step.
Alternative to steps 5-6: 7,8-Dihydroneopterin 3'-triphosphate <=> 7,8-Dihydroneopterin. 7,8-Dihydroneopterin 3'-triphosphate + 3 H2O <=> 7,8-Dihydroneopterin + 3 Orthophosphate (R04620, EC 3.1.3.1). Catalysed by alkaline phosphatase D: family.
7. 7,8-Dihydroneopterin <=> 6-(Hydroxymethyl)-7,8-dihydropterin. Reaction R03504. No gene is listed for this step.
8. 6-(Hydroxymethyl)-7,8-dihydropterin <=> 6-Hydroxymethyl-7,8-dihydropterin diphosphate. ATP + 6-(Hydroxymethyl)-7,8-dihydropterin <=> AMP + 6-Hydroxymethyl-7,8-dihydropterin diphosphate (R03503, EC 2.7.6.3). Catalysed by 2-amino-4-hydroxy-6-hydroxymethyldihydropteridine diphosphokinase: folK (ACN6A2_25740).
9. From the product of step 7: 6-(Hydroxymethyl)-7,8-dihydropterin <=> Dihydropteroate. 6-(Hydroxymethyl)-7,8-dihydropterin + 4-Aminobenzoate <=> Dihydropteroate + H2O (R03066, EC 2.5.1.15). Catalysed by dihydropteroate synthase: folP (ACN6A2_35255).
10. From the product of step 8: 6-Hydroxymethyl-7,8-dihydropterin diphosphate <=> Dihydropteroate. 6-Hydroxymethyl-7,8-dihydropterin diphosphate + 4-Aminobenzoate <=> Diphosphate + Dihydropteroate (R03067, EC 2.5.1.15). Catalysed by dihydropteroate synthase: folP.
11. Dihydropteroate <=> Dihydrofolate. ATP + Dihydropteroate + L-Glutamate <=> ADP + Orthophosphate + Dihydrofolate (R02237, EC 6.3.2.12, 6.3.2.17). Catalysed by dihydrofolate synthase / folylpolyglutamate synthase: ACN6A2_31915.
12. Dihydrofolate <=> Tetrahydrofolate. Tetrahydrofolate + NAD+ <=> Dihydrofolate + NADH + H+ (R00936, EC 1.5.1.3). Catalysed by dihydrofolate reductase: ACN6A2_25660. Alternatively: Tetrahydrofolate + NADP+ <=> Dihydrofolate + NADPH + H+ (R00939, EC 1.5.1.3). Catalysed by dihydrofolate reductase: ACN6A2_25660.

## Reaction sequence 48 (genes listed for only part of it)
1. L-Glutamate <=> L-Glutamyl-tRNA(Glu). tRNA(Glu) + L-Glutamate + ATP <=> L-Glutamyl-tRNA(Glu) + Diphosphate + AMP (R05578, EC 6.1.1.17). Catalysed by glutamyl-tRNA synthetase: gluQRS (ACN6A2_11300), gltX (ACN6A2_31730).
2. L-Glutamyl-tRNA(Glu) <=> (S)-4-Amino-5-oxopentanoate. L-Glutamyl-tRNA(Glu) + NADPH + H+ <=> (S)-4-Amino-5-oxopentanoate + tRNA(Glu) + NADP+ (R04109, EC 1.2.1.70). Catalysed by glutamyl-tRNA reductase: hemA (ACN6A2_31615).
3. (S)-4-Amino-5-oxopentanoate <=> 5-Aminolevulinate. 5-Aminolevulinate <=> (S)-4-Amino-5-oxopentanoate (R02272, EC 5.4.3.8). Catalysed by glutamate-1-semialdehyde 2,1-aminomutase: hemL (ACN6A2_20115).
4. 5-Aminolevulinate <=> Porphobilinogen. 2 5-Aminolevulinate <=> Porphobilinogen + 2 H2O (R00036, EC 4.2.1.24). Catalysed by porphobilinogen synthase: hemB (ACN6A2_36940).
5. Porphobilinogen <=> Hydroxymethylbilane. 4 Porphobilinogen + H2O <=> Hydroxymethylbilane + 4 Ammonia (R00084, EC 2.5.1.61). Catalysed by hydroxymethylbilane synthase: hemC (ACN6A2_31620).
6. Hydroxymethylbilane <=> Uroporphyrinogen III. Reaction R03165. No gene is listed for this step.
7. Uroporphyrinogen III <=> Coproporphyrinogen III. Uroporphyrinogen III <=> Coproporphyrinogen III + 4 CO2 (R03197, EC 4.1.1.37). Catalysed by uroporphyrinogen decarboxylase: hemE (ACN6A2_06065).
8. Coproporphyrinogen III <=> Protoporphyrinogen IX. Coproporphyrinogen III + Oxygen <=> Protoporphyrinogen IX + 2 CO2 + 2 H2O (R03220, EC 1.3.3.3). Catalysed by coproporphyrinogen III oxidase: hemF (ACN6A2_21365). Alternatively: Coproporphyrinogen III + 2 S-Adenosyl-L-methionine <=> Protoporphyrinogen IX + 2 CO2 + 2 L-Methionine + 2 5'-Deoxyadenosine (R06895, EC 1.3.98.3). Catalysed by oxygen-independent coproporphyrinogen III oxidase: ACN6A2_38460.
9. Protoporphyrinogen IX <=> Protoporphyrin. Protoporphyrinogen IX + 3 Oxygen <=> Protoporphyrin + 3 Hydrogen peroxide (R03222, EC 1.3.3.4). Catalysed by protoporphyrinogen/coproporphyrinogen III oxidase: hemG (ACN6A2_11255).
10. Protoporphyrin <=> Heme. Protoporphyrin + Fe2+ <=> Heme + 2 H+ (R00310, EC 4.98.1.1). Catalysed by protoporphyrin/coproporphyrin ferrochelatase: hemH (ACN6A2_09445).

## Reaction sequence 49 (genes listed for only part of it)
1. Acetyl-CoA <=> Pyruvate. Reaction R01196 or R10866. No gene is listed for this step.
2. Pyruvate <=> Phosphoenolpyruvate. ATP + Pyruvate + H2O <=> AMP + Phosphoenolpyruvate + Orthophosphate (R00199, EC 2.7.9.2). Catalysed by pyruvate, water dikinase: ppsA (ACN6A2_24320).
3. Phosphoenolpyruvate <=> Oxaloacetate. Orthophosphate + Oxaloacetate <=> H2O + Phosphoenolpyruvate + CO2 (R00345, EC 4.1.1.31). Catalysed by phosphoenolpyruvate carboxylase: ACN6A2_41405.
Alternative to steps 2-3: Pyruvate <=> Oxaloacetate. ATP + Pyruvate + HCO3- <=> ADP + Orthophosphate + Oxaloacetate (R00344, EC 6.4.1.1). Catalysed by pyruvate carboxylase subunit A: ACN6A2_27785.
4. Oxaloacetate <=> (S)-Malate. Reaction R00342 (mdh), as in step 10 of reaction sequence 3.
5. (S)-Malate <=> Fumarate. Reaction R01082 (ACN6A2_02905, fumC), as in step 9 of reaction sequence 3.
6. Fumarate <=> Succinate. Reaction R02164 (sdhA, sdhB, ACN6A2_12120), as in step 8 of reaction sequence 3.
7. Succinate <=> Succinyl-CoA. Reaction R00405 (sucD, sucC), as in step 7 of reaction sequence 3.
8. Succinyl-CoA <=> 2-Oxoglutarate. Reaction R01197. No gene is listed for this step.
9. 2-Oxoglutarate <=> Isocitrate. Reaction R00267 (icd), as in step 3 of reaction sequence 3.
10. Isocitrate <=> cis-Aconitate. Reaction R01900 (acnA), as in step 2 of reaction sequence 3.
11. cis-Aconitate <=> Citrate. Reaction R01325 (acnA), as in step 2 of reaction sequence 3.
12. Citrate <=> (3S)-Citryl-CoA. Reaction R01322. No gene is listed for this step.
13. (3S)-Citryl-CoA <=> Oxaloacetate + Acetyl-CoA. Reaction R00354. No gene is listed for this step.

## Reaction sequence 50 (genes listed for only part of it)
1. UDP-N-acetyl-alpha-D-glucosamine <=> UDP-3-O-(3-hydroxytetradecanoyl)-N-acetylglucosamine. (3R)-3-Hydroxytetradecanoyl-[acyl-carrier protein] + UDP-N-acetyl-alpha-D-glucosamine <=> Acyl-carrier protein + UDP-3-O-(3-hydroxytetradecanoyl)-N-acetylglucosamine (R04567, EC 2.3.1.129). Catalysed by UDP-N-acetylglucosamine acyltransferase: lpxA (ACN6A2_03340).
2. UDP-3-O-(3-hydroxytetradecanoyl)-N-acetylglucosamine <=> UDP-3-O-(3-hydroxytetradecanoyl)-D-glucosamine. UDP-3-O-(3-hydroxytetradecanoyl)-N-acetylglucosamine + H2O <=> UDP-3-O-(3-hydroxytetradecanoyl)-D-glucosamine + Acetate (R04587, EC 3.5.1.108). Catalysed by UDP-3-O-[3-hydroxymyristoyl] N-acetylglucosamine deacetylase: lpxC (ACN6A2_04515).
3. UDP-3-O-(3-hydroxytetradecanoyl)-D-glucosamine <=> UDP-2,3-bis(3-hydroxytetradecanoyl)glucosamine. UDP-3-O-(3-hydroxytetradecanoyl)-D-glucosamine + (3R)-3-Hydroxytetradecanoyl-[acyl-carrier protein] <=> UDP-2,3-bis(3-hydroxytetradecanoyl)glucosamine + Acyl-carrier protein (R04550, EC 2.3.1.191). Catalysed by UDP-3-O-[3-hydroxymyristoyl] glucosamine N-acyltransferase: lpxD (ACN6A2_03350).
4. UDP-2,3-bis(3-hydroxytetradecanoyl)glucosamine <=> Lipid X. UDP-2,3-bis(3-hydroxytetradecanoyl)glucosamine + H2O <=> UMP + Lipid X (R04549, EC 3.6.1.54). Catalysed by UDP-2,3-diacylglucosamine hydrolase: ACN6A2_03335.
5. UDP-2,3-bis(3-hydroxytetradecanoyl)glucosamine + Lipid X <=> Lipid A disaccharide. UDP-2,3-bis(3-hydroxytetradecanoyl)glucosamine + Lipid X <=> UDP + Lipid A disaccharide (R04606, EC 2.4.1.182). Catalysed by lipid-A-disaccharide synthase: lpxB (ACN6A2_03310).
6. Lipid A disaccharide <=> 2,3,2'3'-Tetrakis(3-hydroxytetradecanoyl)-D-glucosaminyl-1,6-beta-D-glucosamine 1,4'-bisphosphate. ATP + Lipid A disaccharide <=> ADP + 2,3,2'3'-Tetrakis(3-hydroxytetradecanoyl)-D-glucosaminyl-1,6-beta-D-glucosamine 1,4'-bisphosphate (R04657, EC 2.7.1.130). Catalysed by tetraacyldisaccharide 4'-kinase: lpxK (ACN6A2_03275).
7. 2,3,2'3'-Tetrakis(3-hydroxytetradecanoyl)-D-glucosaminyl-1,6-beta-D-glucosamine 1,4'-bisphosphate <=> 3-Deoxy-D-manno-octulosonyl-lipid IV(A). 2,3,2'3'-Tetrakis(3-hydroxytetradecanoyl)-D-glucosaminyl-1,6-beta-D-glucosamine 1,4'-bisphosphate + CMP-3-deoxy-D-manno-octulosonate <=> 3-Deoxy-D-manno-octulosonyl-lipid IV(A) + CMP (R04658, EC 2.4.99.12). Catalysed by 3-deoxy-D-manno-octulosonic-acid transferase: ACN6A2_03290.
8. 3-Deoxy-D-manno-octulosonyl-lipid IV(A) <=> KDO2-lipid IVA. 3-Deoxy-D-manno-octulosonyl-lipid IV(A) + CMP-3-deoxy-D-manno-octulosonate <=> KDO2-lipid IVA + CMP (R05074, EC 2.4.99.13). Catalysed by 3-deoxy-D-manno-octulosonic-acid transferase: ACN6A2_03290.
9. KDO2-lipid IVA <=> Lauroyl-KDO2-lipid IV(A). Dodecanoyl-[acyl-carrier protein] + KDO2-lipid IVA <=> Lauroyl-KDO2-lipid IV(A) + Acyl-carrier protein (R05146, EC 2.3.1.241). Catalysed by Kdo2-lipid IVA lauroyltransferase/acyltransferase: ACN6A2_12210, ACN6A2_16205.
10. Lauroyl-KDO2-lipid IV(A) <=> KDO2-lipid A. Reaction R05075. No gene is listed for this step.

## Reaction sequence 51 (genes listed for only part of it)
1. GTP <=> 2,5-Diamino-6-(5-phospho-D-ribosylamino)pyrimidin-4(3H)-one. GTP + 4 H2O <=> Formate + 2,5-Diamino-6-(5-phospho-D-ribosylamino)pyrimidin-4(3H)-one + 2 Orthophosphate (R00425, EC 3.5.4.25). Catalysed by 3,4-dihydroxy 2-butanone 4-phosphate synthase / GTP cyclohydrolase II: ribA (ACN6A2_36365), ribB (ACN6A2_41005).
2. 2,5-Diamino-6-(5-phospho-D-ribosylamino)pyrimidin-4(3H)-one <=> 5-Amino-6-(5'-phosphoribosylamino)uracil. 2,5-Diamino-6-(5-phospho-D-ribosylamino)pyrimidin-4(3H)-one + H2O <=> 5-Amino-6-(5'-phosphoribosylamino)uracil + Ammonia (R03459, EC 3.5.4.26). Catalysed by diaminohydroxyphosphoribosylaminopyrimidine deaminase / 5-amino-6-(5-phosphoribosylamino)uracil reductase: ribD (ACN6A2_03535).
3. 5-Amino-6-(5'-phosphoribosylamino)uracil <=> 5-Amino-6-(5'-phospho-D-ribitylamino)uracil. 5-Amino-6-(5'-phospho-D-ribitylamino)uracil + NADP+ <=> 5-Amino-6-(5'-phosphoribosylamino)uracil + NADPH + H+ (R03458, EC 1.1.1.193). Catalysed by diaminohydroxyphosphoribosylaminopyrimidine deaminase / 5-amino-6-(5-phosphoribosylamino)uracil reductase: ribD.
4. 5-Amino-6-(5'-phospho-D-ribitylamino)uracil <=> 5-Amino-6-(1-D-ribitylamino)uracil. Reaction R07280. No gene is listed for this step.
5. New starting compound: D-Ribulose 5-phosphate <=> L-3,4-Dihydroxybutan-2-one 4-phosphate. D-Ribulose 5-phosphate <=> L-3,4-Dihydroxybutan-2-one 4-phosphate + Formate (R07281, EC 4.1.99.12). Catalysed by 3,4-dihydroxy 2-butanone 4-phosphate synthase / GTP cyclohydrolase II: ribA, ribB.
6. 5-Amino-6-(1-D-ribitylamino)uracil + L-3,4-Dihydroxybutan-2-one 4-phosphate <=> 6,7-Dimethyl-8-(D-ribityl)lumazine. 5-Amino-6-(1-D-ribitylamino)uracil + L-3,4-Dihydroxybutan-2-one 4-phosphate <=> 6,7-Dimethyl-8-(D-ribityl)lumazine + 2 H2O + Orthophosphate (R04457, EC 2.5.1.78). Catalysed by 6,7-dimethyl-8-ribityllumazine synthase: ribE (ACN6A2_03525).
7. 6,7-Dimethyl-8-(D-ribityl)lumazine <=> Riboflavin. 2 6,7-Dimethyl-8-(D-ribityl)lumazine <=> Riboflavin + 5-Amino-6-(1-D-ribitylamino)uracil (R00066, EC 2.5.1.9). Catalysed by riboflavin synthase: ACN6A2_03530.
8. Riboflavin <=> FMN. ATP + Riboflavin <=> ADP + FMN (R00549, EC 2.7.1.26). Catalysed by riboflavin kinase / FMN adenylyltransferase: ACN6A2_26760.
9. FMN <=> FAD. ATP + FMN <=> Diphosphate + FAD (R00161, EC 2.7.7.2). Catalysed by riboflavin kinase / FMN adenylyltransferase: ACN6A2_26760.

## Reaction sequence 52 (genes listed for only part of it)
1. L-Methionine <=> S-Adenosyl-L-methionine. Reaction R00177 (metK), as in step 1 of reaction sequence 26.
2. S-Adenosyl-L-methionine <=> S-Adenosylmethioninamine. Reaction R00178 (speD), as in step 3 of reaction sequence 28.
3. S-Adenosylmethioninamine <=> 5'-Methylthioadenosine. Reaction R01920 (ACN6A2_11525, ACN6A2_29485), as in step 4 of reaction sequence 28.
4. 5'-Methylthioadenosine <=> 5-Methylthio-D-ribose. Reaction R01401. No gene is listed for this step.
5. 5-Methylthio-D-ribose <=> S-Methyl-5-thio-D-ribose 1-phosphate. Reaction R04143. No gene is listed for this step.
Alternative to steps 4-5: 5'-Methylthioadenosine <=> S-Methyl-5-thio-D-ribose 1-phosphate. 5'-Methylthioadenosine + Orthophosphate <=> Adenine + S-Methyl-5-thio-D-ribose 1-phosphate (R01402, EC 2.4.2.28). Catalysed by 5'-methylthioadenosine phosphorylase: ACN6A2_23005, ACN6A2_25690; purine-nucleoside/S-methyl-5'-thioadenosine phosphorylase / adenosine deaminase: pgeF (ACN6A2_33135).
6. S-Methyl-5-thio-D-ribose 1-phosphate <=> S-Methyl-5-thio-D-ribulose 1-phosphate (R04420, EC 5.3.1.23). Catalysed by methylthioribose-1-phosphate isomerase: mtnA (ACN6A2_23010).
7. S-Methyl-5-thio-D-ribulose 1-phosphate <=> 2,3-Diketo-5-methylthiopentyl-1-phosphate. S-Methyl-5-thio-D-ribulose 1-phosphate <=> 2,3-Diketo-5-methylthiopentyl-1-phosphate + H2O (R07392, EC 4.2.1.109). Catalysed by methylthioribulose-1-phosphate dehydratase: ACN6A2_22990.
8. 2,3-Diketo-5-methylthiopentyl-1-phosphate <=> 2-Hydroxy-3-keto-5-methylthiopentenyl-1-phosphate. Reaction R07393. No gene is listed for this step.
9. 2-Hydroxy-3-keto-5-methylthiopentenyl-1-phosphate <=> 1,2-Dihydroxy-5-(methylthio)pent-1-en-3-one. Reaction R07394. No gene is listed for this step.
Alternative to steps 8-9: 2,3-Diketo-5-methylthiopentyl-1-phosphate <=> 1,2-Dihydroxy-5-(methylthio)pent-1-en-3-one. 2,3-Diketo-5-methylthiopentyl-1-phosphate + H2O <=> 1,2-Dihydroxy-5-(methylthio)pent-1-en-3-one + Orthophosphate (R07395, EC 3.1.3.77). Catalysed by enolase-phosphatase E1: mtnC (ACN6A2_23000).
10. 1,2-Dihydroxy-5-(methylthio)pent-1-en-3-one <=> 4-Methylthio-2-oxobutanoic acid. 1,2-Dihydroxy-5-(methylthio)pent-1-en-3-one + Oxygen <=> 4-Methylthio-2-oxobutanoic acid + Formate (R07364, EC 1.13.11.54). Catalysed by 1,2-dihydroxy-3-keto-5-methylthiopentene dioxygenase: ACN6A2_22995.
11. 4-Methylthio-2-oxobutanoic acid => L-Methionine. Reaction R07396 or R12507. No gene is listed for this step.

## Reaction sequence 53 (genes listed for only part of it)
1. Chorismate <=> Isochorismate (R01717, EC 5.4.4.2). Catalysed by isochorismate synthase: dhbC (ACN6A2_39465); menaquinone-specific isochorismate synthase: ACN6A2_40090.
2. Isochorismate <=> 2-Succinyl-5-enolpyruvyl-6-hydroxy-3-cyclohexene-1-carboxylate. Isochorismate + 2-Oxoglutarate <=> 2-Succinyl-5-enolpyruvyl-6-hydroxy-3-cyclohexene-1-carboxylate + CO2 (R08165, EC 2.2.1.9). Catalysed by 2-succinyl-5-enolpyruvyl-6-hydroxy-3-cyclohexene-1-carboxylate synthase: menD (ACN6A2_40085).
3. 2-Succinyl-5-enolpyruvyl-6-hydroxy-3-cyclohexene-1-carboxylate <=> (1R,6R)-6-Hydroxy-2-succinylcyclohexa-2,4-diene-1-carboxylate. 2-Succinyl-5-enolpyruvyl-6-hydroxy-3-cyclohexene-1-carboxylate <=> (1R,6R)-6-Hydroxy-2-succinylcyclohexa-2,4-diene-1-carboxylate + Pyruvate (R08166, EC 4.2.99.20). Catalysed by 2-succinyl-6-hydroxy-2,4-cyclohexadiene-1-carboxylate synthase: menH (ACN6A2_40080).
4. (1R,6R)-6-Hydroxy-2-succinylcyclohexa-2,4-diene-1-carboxylate <=> 2-Succinylbenzoate. 2-Succinylbenzoate + H2O <=> (1R,6R)-6-Hydroxy-2-succinylcyclohexa-2,4-diene-1-carboxylate (R04031, EC 4.2.1.113). Catalysed by o-succinylbenzoate synthase: menC (ACN6A2_40070).
5. 2-Succinylbenzoate <=> 2-Succinylbenzoyl-CoA. ATP + 2-Succinylbenzoate + CoA <=> AMP + Diphosphate + 2-Succinylbenzoyl-CoA (R04030, EC 6.2.1.26). Catalysed by o-succinylbenzoate---CoA ligase: menE (ACN6A2_40065).
6. 2-Succinylbenzoyl-CoA <=> 1,4-Dihydroxy-2-naphthoyl-CoA. 2-Succinylbenzoyl-CoA <=> 1,4-Dihydroxy-2-naphthoyl-CoA + H2O (R07263, EC 4.1.3.36). Catalysed by naphthoate synthase: ACN6A2_03060.
7. 1,4-Dihydroxy-2-naphthoyl-CoA <=> 1,4-Dihydroxy-2-naphthoate. Reaction R07262. No gene is listed for this step.
8. 1,4-Dihydroxy-2-naphthoate + all-trans-Polyprenyl diphosphate <=> Demethylmenaquinol. all-trans-Polyprenyl diphosphate + 1,4-Dihydroxy-2-naphthoate <=> Demethylmenaquinol + Diphosphate + CO2 (R10757, EC 2.5.1.74). Catalysed by 1,4-dihydroxy-2-naphthoate polyprenyltransferase: ACN6A2_40075, menA (ACN6A2_41230).
9. Demethylmenaquinol <=> Menaquinol. Demethylmenaquinol + S-Adenosyl-L-methionine <=> Menaquinol + S-Adenosyl-L-homocysteine (R09736, EC 2.1.1.163). Catalysed by demethylmenaquinone methyltransferase / 2-methoxy-6-polyprenyl-1,4-benzoquinol methylase: ubiE (ACN6A2_40100).

## Reaction sequence 54 (genes listed for only part of it)
1. L-Aspartate <=> 4-Phospho-L-aspartate. Reaction R00480 (ACN6A2_04205, ACN6A2_40815, thrA, ACN6A2_26000), as in step 1 of reaction sequence 8.
2. 4-Phospho-L-aspartate <=> L-Aspartate 4-semialdehyde. Reaction R02291 (ACN6A2_30880, asd), as in step 2 of reaction sequence 8.
3. L-Aspartate 4-semialdehyde <=> L-Homoserine. Reaction R01773 (ACN6A2_33450, thrA, ACN6A2_26000), as in step 3 of reaction sequence 15. Alternatively: Reaction R01775 (ACN6A2_33450, thrA, ACN6A2_26000), as in step 3 of reaction sequence 15.
4. L-Homoserine <=> O-Succinyl-L-homoserine. Succinyl-CoA + L-Homoserine <=> CoA + O-Succinyl-L-homoserine (R01777, EC 2.3.1.46). Catalysed by homoserine O-acetyltransferase/O-succinyltransferase: ACN6A2_10200, ACN6A2_26005, ACN6A2_36780.
5. O-Succinyl-L-homoserine <=> L-Cystathionine. Reaction R03260. No gene is listed for this step.
6. From the product of step 3: L-Homoserine <=> O-Phospho-L-homoserine. Reaction R01771 (ACN6A2_30700), as in step 4 of reaction sequence 15.
7. O-Phospho-L-homoserine <=> L-Cystathionine. Reaction R13363. No gene is listed for this step.
8. L-Cystathionine <=> L-Homocysteine. Reaction R01286. No gene is listed for this step.
9. L-Homocysteine <=> L-Methionine. 5-Methyltetrahydrofolate + L-Homocysteine <=> Tetrahydrofolate + L-Methionine (R00946, EC 2.1.1.13). Catalysed by 5-methyltetrahydrofolate--homocysteine methyltransferase: metH (ACN6A2_07045).

## Reaction sequence 55 (genes listed for only part of it)
1. D-Ribulose 1,5-bisphosphate <=> 2-Phosphoglycolate + 3-Phospho-D-glycerate. Reaction R03140. No gene is listed for this step.
2. 2-Phosphoglycolate <=> Glycolate. 2-Phosphoglycolate + H2O <=> Glycolate + Orthophosphate (R01334, EC 3.1.3.18). Catalysed by phosphoglycolate phosphatase: ACN6A2_05710, ACN6A2_14360, ACN6A2_20930.
3. Glycolate + Oxygen <=> Glyoxylate + Hydrogen peroxide (R00475, EC 1.1.3.15). Catalysed by glycolate dehydrogenase FAD-linked subunit: ACN6A2_32905, ACN6A2_35010.
4. Hydrogen peroxide => Oxygen. 2 Hydrogen peroxide <=> Oxygen + 2 H2O (R00009, EC 1.11.1.6). Catalysed by catalase: ACN6A2_11900, ACN6A2_35145.
5. From the product of step 3: Glyoxylate + L-Glutamate <=> 2-Oxoglutarate + Glycine. Glycine + 2-Oxoglutarate <=> Glyoxylate + L-Glutamate (R00372, EC 2.6.1.44, 2.6.1.-). Catalysed by alanine-glyoxylate transaminase / serine-glyoxylate transaminase / serine-pyruvate transaminase: ACN6A2_19210; 2-aminoadipate transaminase: ACN6A2_18965.
Alternative to step 5: Glyoxylate <=> Glycine. L-Alanine + Glyoxylate <=> Pyruvate + Glycine (R00369, EC 2.6.1.44, 2.6.1.-). Catalysed by alanine-glyoxylate transaminase / serine-glyoxylate transaminase / serine-pyruvate transaminase: ACN6A2_19210; 2-aminoadipate transaminase: ACN6A2_18965.
6. Glycine <=> L-Serine. Reaction R00945 (glyA), as in step 1 of reaction sequence 30.
7. L-Serine + Glyoxylate <=> Hydroxypyruvate + Glycine (R00588, EC 2.6.1.45). Catalysed by alanine-glyoxylate transaminase / serine-glyoxylate transaminase / serine-pyruvate transaminase: ACN6A2_19210.
8. Hydroxypyruvate <=> D-Glycerate. Reaction R01388 or R01392. No gene is listed for this step.
9. D-Glycerate <=> 3-Phospho-D-glycerate. Reaction R01514. No gene is listed for this step.
10. From the product of step 7: Glycine <=> Ammonia. Reaction R01221 (gcvP, ACN6A2_28275, lpdA, gcvT, gcvH), as in step 4 of reaction sequence 31.

This pathway is Metabolic pathways - Corallococcus exiguus.
KEGG pathway cexi01100
